Pathway: Lipoic acid metabolism - Bacillus anthracis SVA11
KEGG pathway bans00785
Organism: Bacillus anthracis SVA11 (Prokaryotes > Bacteria > Bacilli > Bacillus)
Projected from a reference pathway through KEGG orthologs, so not all of it need apply to this organism.
Class: Metabolism > Metabolism of cofactors and vitamins

Pyruvate oxidation, pyruvate => acetyl-CoA (module M00307, complete in this genome)
Step 1: Pyruvate + Thiamin diphosphate => 2-(alpha-Hydroxyethyl)thiamine diphosphate. Pyruvate + Thiamin diphosphate <=> 2-(alpha-Hydroxyethyl)thiamine diphosphate + CO2 (R00014, EC 1.2.4.1). Catalysed by pyruvate dehydrogenase E1 component subunit alpha: BAPAT_4013; pyruvate dehydrogenase E1 component subunit beta: BAPAT_4012.
Step 2: 2-(alpha-Hydroxyethyl)thiamine diphosphate + Enzyme N6-(lipoyl)lysine <=> [Dihydrolipoyllysine-residue acetyltransferase] S-acetyldihydrolipoyllysine + Thiamin diphosphate (R03270, EC 1.2.4.1). Catalysed by pyruvate dehydrogenase E1 component subunit alpha: BAPAT_4013; pyruvate dehydrogenase E1 component subunit beta: BAPAT_4012.
Step 3: [Dihydrolipoyllysine-residue acetyltransferase] S-acetyldihydrolipoyllysine => Acetyl-CoA + Enzyme N6-(dihydrolipoyl)lysine. Acetyl-CoA + Enzyme N6-(dihydrolipoyl)lysine <=> CoA + [Dihydrolipoyllysine-residue acetyltransferase] S-acetyldihydrolipoyllysine (R02569, EC 2.3.1.12). Catalysed by pyruvate dehydrogenase E2 component (dihydrolipoyllysine-residue acetyltransferase): BAPAT_2665, BAPAT_4011.
- Alternative to steps 1-3: Pyruvate => Acetyl-CoA. Pyruvate + CoA + NAD+ <=> Acetyl-CoA + CO2 + NADH + H+ (R00209, EC 1.2.1.104). Catalysed by pyruvate dehydrogenase E1 component subunit alpha: BAPAT_4013; pyruvate dehydrogenase E1 component subunit beta: BAPAT_4012; dihydrolipoyl dehydrogenase: BAPAT_2664, BAPAT_4010, BAPAT_4206; pyruvate dehydrogenase E2 component (dihydrolipoyllysine-residue acetyltransferase): BAPAT_2665, BAPAT_4011.
Step 4: Enzyme N6-(dihydrolipoyl)lysine <=> Enzyme N6-(lipoyl)lysine. Enzyme N6-(dihydrolipoyl)lysine + NAD+ <=> Enzyme N6-(lipoyl)lysine + NADH + H+ (R07618, EC 1.8.1.4). Catalysed by dihydrolipoyl dehydrogenase: BAPAT_2664, BAPAT_4010, BAPAT_4206.

Glycine cleavage system (module M00621, complete in this genome)
Step 1: Glycine + Lipoylprotein <=> [Protein]-S8-aminomethyldihydrolipoyllysine + CO2 (R03425, EC 1.4.4.2). Catalysed by glycine cleavage system P protein (glycine dehydrogenase) subunit 1: BAPAT_4267; glycine cleavage system P protein (glycine dehydrogenase) subunit 2: BAPAT_4266.
Step 2: [Protein]-S8-aminomethyldihydrolipoyllysine + Tetrahydrofolate <=> Dihydrolipoylprotein + 5,10-Methylenetetrahydrofolate + Ammonia (R04125, EC 2.1.2.10). Catalysed by glycine cleavage system T protein (aminomethyltransferase): BAPAT_4268.
Step 3: Dihydrolipoylprotein <=> Lipoylprotein. Dihydrolipoylprotein + NAD+ <=> Lipoylprotein + NADH + H+ (R03815, EC 1.8.1.4). Catalysed by dihydrolipoyl dehydrogenase: BAPAT_2664, BAPAT_4010, BAPAT_4206.
Step 4: From the substrate of step 2: Glycine + Tetrahydrofolate => Ammonia + 5,10-Methylenetetrahydrofolate. Glycine + Tetrahydrofolate + NAD+ <=> 5,10-Methylenetetrahydrofolate + Ammonia + CO2 + NADH + H+ (R01221, EC 1.4.1.27). Catalysed by glycine cleavage system P protein (glycine dehydrogenase) subunit 1: BAPAT_4267; glycine cleavage system P protein (glycine dehydrogenase) subunit 2: BAPAT_4266; dihydrolipoyl dehydrogenase: BAPAT_2664, BAPAT_4010, BAPAT_4206; glycine cleavage system T protein (aminomethyltransferase): BAPAT_4268; glycine cleavage system H protein: BAPAT_5015.

Lipoic acid biosynthesis, animals and bacteria, octanoyl-ACP => dihydrolipoyl-H => dihydrolipoyl-E2 (module M00883, complete in this genome)
Step 1: Octanoyl-[acp] => [Glycine cleavage system H]-N6-octanoyl-L-lysine. Octanoyl-[acp] + Glycine cleavage system H <=> [Glycine cleavage system H]-N6-octanoyl-L-lysine + Acyl-carrier protein (R12428, EC 2.3.1.181). Catalysed by lipoyl(octanoyl) transferase: BAPAT_4250.
Step 2: [Glycine cleavage system H]-N6-octanoyl-L-lysine => Dihydrolipoylprotein. [Glycine cleavage system H]-N6-octanoyl-L-lysine + [Fe-S] cluster scaffold protein carrying a [4Fe-4S]2+ cluster + 2 S-Adenosyl-L-methionine + 2 Reduced [2Fe-2S] ferredoxin + 8 H+ <=> Dihydrolipoylprotein + [Fe-S] cluster scaffold protein + 2 Hydrogen sulfide + 4 Fe2+ + 2 L-Methionine + 2 5'-Deoxyadenosine + 2 Oxidized [2Fe-2S] ferredoxin (R12424, EC 2.8.1.8). Catalysed by lipoyl synthase: BAPAT_4994.
Step 3: Dihydrolipoylprotein => Enzyme N6-(dihydrolipoyl)lysine. Dihydrolipoylprotein + Lipoyl-carrier protein E2 <=> Glycine cleavage system H + Enzyme N6-(dihydrolipoyl)lysine (R12432, EC 2.3.1.204). Catalysed by lipoyl-[GcvH]:protein N-lipoyltransferase: BAPAT_5402.

Further reactions
- [Lipoyl-carrier protein E2]-N6-octanoyl-L-lysine => Enzyme N6-(dihydrolipoyl)lysine. [Lipoyl-carrier protein E2]-N6-octanoyl-L-lysine + [Fe-S] cluster scaffold protein carrying a [4Fe-4S]2+ cluster + 2 S-Adenosyl-L-methionine + 2 Reduced [2Fe-2S] ferredoxin + 8 H+ <=> Enzyme N6-(dihydrolipoyl)lysine + [Fe-S] cluster scaffold protein + 2 Hydrogen sulfide + 4 Fe2+ + 2 L-Methionine + 2 5'-Deoxyadenosine + 2 Oxidized [2Fe-2S] ferredoxin (R12423, EC 2.8.1.8). Catalysed by lipoyl synthase: BAPAT_4994.
- Links Enzyme N6-(dihydrolipoyl)lysine + 2-Methylpropanoyl-CoA and [Dihydrolipoyllysine-residue (2-methylpropanoyl)transferase] S-(2-methylpropanoyl)dihydrolipoyllysine. 2-Methylpropanoyl-CoA + Enzyme N6-(dihydrolipoyl)lysine <=> CoA + [Dihydrolipoyllysine-residue (2-methylpropanoyl)transferase] S-(2-methylpropanoyl)dihydrolipoyllysine (R02662, EC 2.3.1.168). Catalysed by 2-oxoisovalerate dehydrogenase E2 component (dihydrolipoyl transacylase): BAPAT_4203.
- Links Enzyme N6-(dihydrolipoyl)lysine + (S)-2-Methylbutanoyl-CoA and [Dihydrolipoyllysine-residue (2-methylpropanoyl)transferase] S-(2-methylbutanoyl)dihydrolipoyllysine. (S)-2-Methylbutanoyl-CoA + Enzyme N6-(dihydrolipoyl)lysine <=> CoA + [Dihydrolipoyllysine-residue (2-methylpropanoyl)transferase] S-(2-methylbutanoyl)dihydrolipoyllysine (R03174, EC 2.3.1.168). Catalysed by 2-oxoisovalerate dehydrogenase E2 component (dihydrolipoyl transacylase): BAPAT_4203.
- Links Enzyme N6-(dihydrolipoyl)lysine + 3-Methylbutanoyl-CoA and [Dihydrolipoyllysine-residue (2-methylpropanoyl)transferase] S-(3-methylbutanoyl)dihydrolipoyllysine. 3-Methylbutanoyl-CoA + Enzyme N6-(dihydrolipoyl)lysine <=> CoA + [Dihydrolipoyllysine-residue (2-methylpropanoyl)transferase] S-(3-methylbutanoyl)dihydrolipoyllysine (R04097, EC 2.3.1.168). Catalysed by 2-oxoisovalerate dehydrogenase E2 component (dihydrolipoyl transacylase): BAPAT_4203.
- 2-Oxoglutarate + Thiamin diphosphate => 3-Carboxy-1-hydroxypropyl-ThPP. 2-Oxoglutarate + Thiamin diphosphate <=> 3-Carboxy-1-hydroxypropyl-ThPP + CO2 (R00621, EC 1.2.4.2). Catalysed by 2-oxoglutarate dehydrogenase E1 component: BAPAT_1197.
- 3-Carboxy-1-hydroxypropyl-ThPP + Enzyme N6-(lipoyl)lysine <=> [Dihydrolipoyllysine-residue succinyltransferase] S-succinyldihydrolipoyllysine + Thiamin diphosphate (R03316, EC 1.2.4.2). Catalysed by 2-oxoglutarate dehydrogenase E1 component: BAPAT_1197.
- Links Thiamin diphosphate + 3-Methyl-2-oxobutanoic acid and 2-Methyl-1-hydroxypropyl-ThPP. 3-Methyl-2-oxobutanoic acid + Thiamin diphosphate <=> 2-Methyl-1-hydroxypropyl-ThPP + CO2 (R07599, EC 1.2.4.4). Catalysed by 2-oxoisovalerate dehydrogenase E1 component subunit alpha: BAPAT_4205; 2-oxoisovalerate dehydrogenase E1 component subunit beta: BAPAT_4204.
- Links 2-Methyl-1-hydroxypropyl-ThPP + Enzyme N6-(lipoyl)lysine and Thiamin diphosphate + [Dihydrolipoyllysine-residue (2-methylpropanoyl)transferase] S-(2-methylpropanoyl)dihydrolipoyllysine. 2-Methyl-1-hydroxypropyl-ThPP + Enzyme N6-(lipoyl)lysine <=> [Dihydrolipoyllysine-residue (2-methylpropanoyl)transferase] S-(2-methylpropanoyl)dihydrolipoyllysine + Thiamin diphosphate (R07600, EC 1.2.4.4). Catalysed by 2-oxoisovalerate dehydrogenase E1 component subunit alpha: BAPAT_4205; 2-oxoisovalerate dehydrogenase E1 component subunit beta: BAPAT_4204.
- Links Thiamin diphosphate + 4-Methyl-2-oxopentanoate and 3-Methyl-1-hydroxybutyl-ThPP. 4-Methyl-2-oxopentanoate + Thiamin diphosphate <=> 3-Methyl-1-hydroxybutyl-ThPP + CO2 (R07601, EC 1.2.4.4). Catalysed by 2-oxoisovalerate dehydrogenase E1 component subunit alpha: BAPAT_4205; 2-oxoisovalerate dehydrogenase E1 component subunit beta: BAPAT_4204.
- Links 3-Methyl-1-hydroxybutyl-ThPP + Enzyme N6-(lipoyl)lysine and Thiamin diphosphate + [Dihydrolipoyllysine-residue (2-methylpropanoyl)transferase] S-(3-methylbutanoyl)dihydrolipoyllysine. 3-Methyl-1-hydroxybutyl-ThPP + Enzyme N6-(lipoyl)lysine <=> [Dihydrolipoyllysine-residue (2-methylpropanoyl)transferase] S-(3-methylbutanoyl)dihydrolipoyllysine + Thiamin diphosphate (R07602, EC 1.2.4.4). Catalysed by 2-oxoisovalerate dehydrogenase E1 component subunit alpha: BAPAT_4205; 2-oxoisovalerate dehydrogenase E1 component subunit beta: BAPAT_4204.
- Links Thiamin diphosphate + (S)-3-Methyl-2-oxopentanoic acid and 2-Methyl-1-hydroxybutyl-ThPP. (S)-3-Methyl-2-oxopentanoic acid + Thiamin diphosphate <=> 2-Methyl-1-hydroxybutyl-ThPP + CO2 (R07603, EC 1.2.4.4). Catalysed by 2-oxoisovalerate dehydrogenase E1 component subunit alpha: BAPAT_4205; 2-oxoisovalerate dehydrogenase E1 component subunit beta: BAPAT_4204.
- Links 2-Methyl-1-hydroxybutyl-ThPP + Enzyme N6-(lipoyl)lysine and Thiamin diphosphate + [Dihydrolipoyllysine-residue (2-methylpropanoyl)transferase] S-(2-methylbutanoyl)dihydrolipoyllysine. 2-Methyl-1-hydroxybutyl-ThPP + Enzyme N6-(lipoyl)lysine <=> [Dihydrolipoyllysine-residue (2-methylpropanoyl)transferase] S-(2-methylbutanoyl)dihydrolipoyllysine + Thiamin diphosphate (R07604, EC 1.2.4.4). Catalysed by 2-oxoisovalerate dehydrogenase E1 component subunit alpha: BAPAT_4205; 2-oxoisovalerate dehydrogenase E1 component subunit beta: BAPAT_4204.
- [Dihydrolipoyllysine-residue succinyltransferase] S-glutaryldihydrolipoyllysine => Enzyme N6-(dihydrolipoyl)lysine + Glutaryl-CoA. Glutaryl-CoA + Enzyme N6-(dihydrolipoyl)lysine <=> CoA + [Dihydrolipoyllysine-residue succinyltransferase] S-glutaryldihydrolipoyllysine (R02571, EC 2.3.1.61). Catalysed by 2-oxoglutarate dehydrogenase E2 component (dihydrolipoamide succinyltransferase): BAPAT_1196.
- [Dihydrolipoyllysine-residue succinyltransferase] S-succinyldihydrolipoyllysine => Succinyl-CoA + Enzyme N6-(dihydrolipoyl)lysine. Succinyl-CoA + Enzyme N6-(dihydrolipoyl)lysine <=> CoA + [Dihydrolipoyllysine-residue succinyltransferase] S-succinyldihydrolipoyllysine (R02570, EC 2.3.1.61). Catalysed by 2-oxoglutarate dehydrogenase E2 component (dihydrolipoamide succinyltransferase): BAPAT_1196.
- (R)-Lipoate => Lipoyl-AMP. ATP + (R)-Lipoate <=> Diphosphate + Lipoyl-AMP (R07770, EC 6.3.1.20). Catalysed by lipoate---protein ligase: BAPAT_1033.
- Octanoic acid => [Lipoyl-carrier protein E2]-N6-octanoyl-L-lysine. ATP + Octanoic acid + Lipoyl-carrier protein E2 <=> [Lipoyl-carrier protein E2]-N6-octanoyl-L-lysine + AMP + Diphosphate (R12429, EC 6.3.1.20). Catalysed by lipoate---protein ligase: BAPAT_1033.
- (R)-Lipoate => Lipoylprotein. ATP + (R)-Lipoate + Glycine cleavage system H <=> Lipoylprotein + AMP + Diphosphate (R12433, EC 6.3.1.20). Catalysed by lipoate---protein ligase: BAPAT_1033.
- Dihydrolipoate => Dihydrolipoyl-AMP. ATP + Dihydrolipoate <=> Dihydrolipoyl-AMP + Diphosphate (R12434). Catalysed by lipoate---protein ligase: BAPAT_1033.
- (R)-Lipoate => Enzyme N6-(lipoyl)lysine. ATP + (R)-Lipoate + Lipoyl-carrier protein E2 <=> Enzyme N6-(lipoyl)lysine + AMP + Diphosphate (R12449, EC 6.3.1.20). Catalysed by lipoate---protein ligase: BAPAT_1033.

Modules complete in this genome
- Glycine cleavage system (M00621)
- Pyruvate oxidation, pyruvate => acetyl-CoA (M00307)
- Lipoic acid biosynthesis, animals and bacteria, octanoyl-ACP => dihydrolipoyl-H => dihydrolipoyl-E2 (M00883)
